bin20.fa_assembly.RAST.mdl (vicru93/Community-scale-metabolic-modelling-in-AD): Lysine biosynthesis
Organism: an organism or community that the file does not name
11 reactions and 12 genes.
The model file names no subsystems; reactions are grouped by the subsystem or pathway that their identifiers have in BiGG, VMH, KEGG or MetaCyc, so a group may be only a fragment of its pathway.

1. meso-2,6-diaminoheptanedioate carboxy-lyase (L-lysine-forming) (rxn00313_c0), EC 4.1.1.20
   H+ + meso-2,6-Diaminopimelate → CO2 + L-Lysine  (cytosol)
   Genes: bin20.fa_assembly.RAST.CDS.1692 and bin20.fa_assembly.RAST.CDS.1692_mRNA

2. (2R,3R)-3-methylornithine synthase (rxn19159_c0), EC 5.4.99.58
   L-Lysine ⇌ (2R,3R)-2,5-diammonio-3-methylpentanoate  (cytosol)
   Genes: bin20.fa_assembly.RAST.CDS.3506_mRNA and bin20.fa_assembly.RAST.CDS.3506

3. Homoisocitrate hydro-lyase (rxn03034_c0), EC 4.2.1.114, 4.2.1.36
   Homoisocitrate ⇌ H2O + cis-Homoaconitate  (cytosol)
   Genes: bin20.fa_assembly.RAST.CDS.1792 and bin20.fa_assembly.RAST.CDS.1792_mRNA

4. 2-Hydroxybutane-1,2,4-tricarboxylate hydro-lyase (rxn02466_c0), EC 4.2.1.114
   Homocitrate ⇌ H2O + cis-Homoaconitate  (cytosol)
   Genes: bin20.fa_assembly.RAST.CDS.1792 and bin20.fa_assembly.RAST.CDS.1792_mRNA

5. LL-2,6-diaminoheptanedioate:2-oxoglutarate aminotransferase (rxn07441_c0), EC 2.6.1.83
   2-Oxoglutarate + LL-2,6-Diaminopimelate → H2O + L-Glutamate + H+ + tetrahydrodipicolinate  (cytosol)
   Genes: bin20.fa_assembly.RAST.CDS.1966 and bin20.fa_assembly.RAST.CDS.1966_mRNA

6. 2,3,4,5-Tetrahydrodipicolinate:NADP+ oxidoreductase (rxn02929_c0), EC 1.3.1.26
   NADP + tetrahydrodipicolinate ⇌ NADPH + H+ + Dihydrodipicolinate  (cytosol)
   Genes: bin20.fa_assembly.RAST.CDS.46_mRNA and bin20.fa_assembly.RAST.CDS.46

7. 2,3,4,5-tetrahydrodipicolinate:NADP+ 4-oxidoreductase (rxn39452_c0)
   H2O + NADP + tetrahydrodipicolinate ⇌ NADPH + H+ + (2S,4S)-4-Hydroxy-2,3,4,5-tetrahydrodipicolinate  (cytosol)
   Genes: bin20.fa_assembly.RAST.CDS.46_mRNA and bin20.fa_assembly.RAST.CDS.46

8. 2,3,4,5-tetrahydrodipicolinate:NAD+ 4-oxidoreductase (rxn39451_c0), EC 1.17.1.8
   H2O + NAD + tetrahydrodipicolinate ⇌ NADH + H+ + (2S,4S)-4-Hydroxy-2,3,4,5-tetrahydrodipicolinate  (cytosol)
   Genes: bin20.fa_assembly.RAST.CDS.46_mRNA and bin20.fa_assembly.RAST.CDS.46

9. [c0] (rxn39967_c0)
   H2O + NAD + (2R,3R)-3-Methylornithinyl-N6-lysine ⇌ NADH + NH3 + H+ + (2R,3R)-3-methylglutamyl-5-semialdehyde-N6-lysine  (cytosol)
   Genes: bin20.fa_assembly.RAST.CDS.1428_mRNA and bin20.fa_assembly.RAST.CDS.1428

10. rxn03012 (rxn03012_c0), EC 3.5.99.-
   L-2-Amino-6-oxopimelate → H2O + H+ + tetrahydrodipicolinate  (cytosol)

11. acetyl-CoA:2-oxoglutarate C-acetyltransferase (thioester-hydrolysing, carboxymethyl forming) (rxn00202_c0), EC 4.1.3.21, 2.3.3.14
   H2O + Acetyl-CoA + 2-Oxoglutarate → CoA + H+ + Homocitrate  (cytosol)